Nucleotide sugar metabolism in Klebsiella pneumoniae subsp. pneumoniae MGH 78578
Subsystem of Klebsiella (TobyL98/RP2_gutFBA), a genome-scale metabolic model of Klebsiella pneumoniae subsp. pneumoniae MGH 78578. It holds 3 reactions and 8 genes.

reaction | equation | compartment | EC | gene rule | PMID
glucose-1-phosphate thymidylyltransferase | H+ + dTTP + D-Glucose 1-phosphate => Diphosphate + dTDP-glucose(2-) | cytosol | 2.7.7.24 | 272620.3.peg.2496 or 272620.3.peg.2502 or 272620.3.peg.4326 | -
dTDPglucose 4,6-dehydratase | dTDP-glucose(2-) => H2O + dTDP-4-dehydro-6-deoxy-alpha-D-glucose(2-) | cytosol | 4.2.1.46 | 272620.3.peg.2497 or 272620.3.peg.2503 or 272620.3.peg.4325 | -
dTDP-4-dehydrorhamnose 3,5-epimerase | dTDP-4-dehydro-6-deoxy-alpha-D-glucose(2-) => dTDP-4-dehydro-6-deoxy-L-mannose(2-) | cytosol | 5.1.3.13 | 272620.3.peg.2494 or 272620.3.peg.2500 | -